Cardiolipin Biosynthesis CL(i-13:0/i-17:0/i-13:0/i-12:0) (SMP0058638, PW059563)

Organism: Homo sapiens
Category: Disease

Reactions and transport:
1. NADH + Dihydroxyacetone phosphate + Hydrogen Ion => NAD + Glycerol 3-phosphate; enzyme: Glycerol-3-phosphate dehydrogenase [NAD(+)], cytoplasmic (GPD1)
2. Isotridecanoyl-CoA + Glycerol 3-phosphate => Coenzyme A + LPA(i-13:0/0:0); enzyme: Glycerol-3-phosphate acyltransferase 1, mitochondrial (GPAM)
3. LPA(i-13:0/0:0) + Isoheptadecanoyl-CoA => Coenzyme A + PA(i-13:0/i-17:0); enzyme: 1-acyl-sn-glycerol-3-phosphate acyltransferase epsilon (AGPAT5)
4. Cytidine triphosphate + PA(i-13:0/i-17:0) => CDP-DG(i-13:0/i-17:0) + Pyrophosphate; enzyme: Phosphatidate cytidylyltransferase 2 (CDS2); EC 2.7.7.41
5. CDP-DG(i-13:0/i-17:0) + Glycerol 3-phosphate => Cytidine monophosphate + PGP(i-13:0/i-17:0); enzyme: CDP-diacylglycerol--glycerol-3-phosphate 3-phosphatidyltransferase, mitochondrial (PGS1); EC 2.7.8.5
6. Water + PGP(i-13:0/i-17:0) => PG(i-13:0/i-17:0) + Phosphate; enzyme: Phosphatidylglycerophosphatase and protein-tyrosine phosphatase 1 (PTPMT1)
7. CDP-DG(i-13:0/i-12:0) + PG(i-13:0/i-17:0) => Cytidine monophosphate + CL(i-13:0/i-17:0/i-13:0/i-12:0); enzyme: Cardiolipin synthase (CRLS1)

Linked pathways:
Glycolysis via Dihydroxyacetone phosphate

Proteins:
Phosphatidate cytidylyltransferase 2 (CDS2, O95674); Cardiolipin synthase (CRLS1, Q9UJA2); CDP-diacylglycerol--glycerol-3-phosphate 3-phosphatidyltransferase, mitochondrial (PGS1, Q32NB8); Glycerol-3-phosphate acyltransferase 1, mitochondrial (GPAM, Q9HCL2); Glycerol-3-phosphate dehydrogenase [NAD(+)], cytoplasmic (GPD1, P21695); Phosphatidylglycerophosphatase and protein-tyrosine phosphatase 1 (PTPMT1, Q8WUK0); 1-acyl-sn-glycerol-3-phosphate acyltransferase epsilon (AGPAT5, Q9NUQ2)

Metabolites:
CDP-DG(i-13:0/i-12:0); CDP-DG(i-13:0/i-17:0); CL(i-13:0/i-17:0/i-13:0/i-12:0); Coenzyme A; Cytidine monophosphate; Cytidine triphosphate; Dihydroxyacetone phosphate; Glycerol 3-phosphate; Hydrogen Ion; Isoheptadecanoyl-CoA; Isotridecanoyl-CoA; LPA(i-13:0/0:0); NAD; NADH; PA(i-13:0/i-17:0); PG(i-13:0/i-17:0); PGP(i-13:0/i-17:0); Phosphate; Pyrophosphate; Water

Description:
Cardiolipin (CL) is an important component of the inner mitochondrial membrane where it constitutes about 20% of the total lipid composition. It is essential for the optimal function of numerous enzymes that are involved in mitochondrial energy metabolism. (Wikipedia) Cardiolipin biosynthesis occurs mainly in the mitochondria, but there also exists an alternative synthesis route for CDP-diacylglycerol that takes place in the endoplasmic reticulum. This second route may supplement this pathway. All membrane-localized enzymes are coloured dark green in the image. First, dihydroxyacetone phosphate (or glycerone phosphate) from glycolysis is used by the cytosolic enzyme glycerol-3-phosphate dehydrogenase [NAD(+)] to synthesize sn-glycerol 3-phosphate. Second, the mitochondrial outer membrane enzyme glycerol-3-phosphate acyltransferase esterifies an acyl-group to the sn-1 position of sn-glycerol 3-phosphate to form 1-acyl-sn-glycerol 3-phosphate (lysophosphatidic acid or LPA). Third, the enzyme 1-acyl-sn-glycerol-3-phosphate acyltransferase converts LPA into phosphatidic acid (PA or 1,2-diacyl-sn-glycerol 3-phosphate) by esterifying an acyl-group to the sn-2 position of the glycerol backbone. PA is then transferred to the inner mitochondrial membrane to continue cardiolipin synthesis. Fourth, magnesium-dependent phosphatidate cytidylyltransferase catalyzes the conversion of PA into CDP-diacylglycerol. Fifth, CDP-diacylglycerol--glycerol-3-phosphate 3-phosphatidyltransferase synthesizes phosphatidylglycerophosphate (PGP). Sixth, phosphatidylglycerophosphatase and protein-tyrosine phosphatase dephosphorylates PGP to form phosphatidylglycerol (PG). Last, cardiolipin synthase catalyzes the synthesis of cardiolipin by transferring a phosphatidyl group from a second CDP-diacylglycerol to PG. It requires a divalent metal cation cofactor. Newly synthesized cardiolipins undergo remodeling, a process carried out by the enzyme tafazzin. A mutated tafazzin gene disrupts this post-synthetic remodeling and causes Barth syndrome (BTHS), an X-linked human disease (PMID: 16973164). BTHS patients seem to lack acyl specificity and consequently, many potential cardiolipin species can exist (PMID: 16226238).

References:
PMID 16678169, PMID 21173190, PMID 22409430, PMID 18238778, PMID 16460752, PMID 24549054, PMID 7772607, PMID 14702039, PMID 17974005